One subsystem of Path2Models BMID000000140711, a genome-scale metabolic model of Salmonella typhimurium (strain SL1344): 4 reactions and 10 genes.
The model assigns no subsystems; reactions are grouped by the KEGG pathway of their KEGG reaction, so a group may be only a fragment of its pathway. Arrows are two-way because the pipeline did not curate directions.

- H(+) + dTDP-4-dehydro-6-deoxy-L-mannose(2-) + NADPH <-> NADP(+) + dTDP-6-deoxy-beta-L-mannose in the intracellular. dTDP-6-deoxy-L-talose:NADP+ 4-oxidoreductase (EC 1.1.1.133, 1.1.1.134), encoded by SL1344_2073 or MetaCyc_GH9O_932_MONOMER.
- dTDP-4-dehydro-6-deoxy-L-mannose(2-) <-> dTDP-4-dehydro-6-deoxy-alpha-D-glucose in the intracellular. dTDP-4-dehydro-6-deoxy-D-glucose 3,5-epimerase (EC 5.1.3.13), encoded by SL1344_2071 or MetaCyc_GH9O_934_MONOMER.
- H2O + dTDP-4-dehydro-6-deoxy-alpha-D-glucose <-> dTDP-alpha-D-glucose in the intracellular. dTDPglucose 4,6-hydro-lyase (EC 4.2.1.46), encoded by SL1344_2074 or SL1344_3881 or MetaCyc_GH9O_931_MONOMER or MetaCyc_GH9O_4857_MONOMER.
- H(+) + diphosphate(3-) + dTDP-alpha-D-glucose <-> H(+) + dTTP(3-) + alpha-D-glucose 1-phosphate(2-) in the intracellular. dTTP:alpha-D-glucose-1-phosphate thymidylyltransferase (EC 2.7.7.24, 2.7.7.33), encoded by SL1344_2072 or MetaCyc_GH9O_4858_MONOMER.

Subsystem: Polyketide sugar unit biosynthesis